AGORA2 Bacteroides caccae ATCC 43185: Nucleotide interconversion
Organism: Bacteroides caccae ATCC 43185
66 reactions and 36 genes.

reaction | equation | compartment | EC | gene rule | PMID
23PDE2: 2,3-Cyclic UMP 3-nucleotidohydrolase | 2,3-cyclic UMP(1-) + H2O → 3-UMP(2-) + H+ | cytosol | 3.1.4.16 | 411901.7.peg.1006 or 411901.7.peg.3395 | -
23PDE4: 2,3-Cyclic CMP 3-nucleotidohydrolase | 2,3-Cyclic CMP + H2O → 3-cmp + H+ | cytosol | 3.1.4.16 | 411901.7.peg.1006 or 411901.7.peg.3395 | -
23PDE7: 2,3-Cyclic AMP 3-nucleotidohydrolase | 2,3-Cyclic AMP + H2O → 3-AMP(2-) + H+ | cytosol | 3.1.4.16 | 411901.7.peg.1006 or 411901.7.peg.3395 | -
23PDE9: 2,3-Cyclic GMP 3-nucleotidohydrolase | 2,3-Cyclic GMP + H2O → 3-GMP + H+ | cytosol | 3.1.4.16 | 411901.7.peg.1006 or 411901.7.peg.3395 | -
ADK1: Adenylate Kinase | AMP + ATP ⇌ 2 ADP | cytosol | 2.7.4.3 | 411901.7.3350_17.peg | -
ADK3: Adentylate Kinase (GTP) | AMP + GTP ⇌ ADP + GDP | cytosol | 2.7.4.10, 2.7.4.4 | 411901.7.3350_17.peg | -
ADPRDP: ADPribose Diphosphatase | ADPribose + H2O → AMP + 2 H+ + alpha-D-Ribose 5-phosphate | cytosol | 3.6.1.13 | 411901.7.peg.2892 or 411901.7.peg.3576 | -
ADSELK: Adenylyl-Selenate Kinase | Adenylylselenate + ATP → 3-Phosphoadenylylselenate + ADP + H+ | cytosol | 2.7.1.25 | 411901.7.peg.2183 | -
ADSS: Adenylosuccinate Synthase | L-aspartate + GTP + IMP → N6-(1,2-Dicarboxyethyl)-AMP + GDP + 2 H+ + phosphate | cytosol | 6.3.4.4 | 411901.7.3586.peg | -
AMPN: AMP nucleosidase | AMP + H2O → Adenine + alpha-D-Ribose 5-phosphate | cytosol | 3.2.2.4 | 411901.7.peg.535 | -
PUNP1: Purine-Nucleoside Phosphorylase (Adenosine) | Adenosine + phosphate ⇌ Adenine + alpha-D-Ribose 1-phosphate | cytosol | 2.4.2.1 | 411901.7.peg.1889 or 411901.7.peg.3519 | -
PUNP7: Purine-Nucleoside Phosphorylase (Xanthosine) | phosphate + xanthosine ⇌ alpha-D-Ribose 1-phosphate + Xanthine | cytosol | 2.4.2.-, 2.4.2.1 | 411901.7.peg.1889 or 411901.7.peg.3519 | -
BPNT: 3, 5-Bisphosphate Nucleotidase | H2O + adenosine 3,5-bismonophosphate(4-) → AMP + phosphate | cytosol | 3.1.3.7, 3.1.3.97 | 411901.7.peg.2181 | -
CYTDK1: ATPcytidine 5-Phosphotransferase | ATP + Cytidine → ADP + CMP + H+ | cytosol | 2.7.1.213, 2.7.1.48 | 411901.7.peg.2058 or 411901.7.peg.298 | -
CYTDK2: cytidine kinase (GTP) | Cytidine + GTP → CMP + GDP + H+ | cytosol | 2.7.1.213, 2.7.1.48 | 411901.7.peg.2058 or 411901.7.peg.298 | -
CYTK1: Cytidylate Kinase (CMP) | ATP + CMP ⇌ ADP + CDP | cytosol | 2.7.4.14, 2.7.4.25 | 411901.7.peg.2935 or 411901.7.peg.2972 | -
ADK5: adenylate kinase (CTP) | AMP + CTP ⇌ ADP + CDP | cytosol | - | 411901.7.3350_17.peg | -
NDPK3: Nucleoside-Diphosphate Kinase (ATP:CDP) | ATP + CDP ⇌ ADP + CTP | cytosol | 2.7.4.6 | 411901.7.peg.3219 | -
RNTR3: ribonucleoside-triphosphate reductase (CTP) | CTP + Reduced thioredoxin → dCTP + H2O + Oxidized thioredoxin | cytosol | 1.17.4.2 | 411901.7.peg.3541 | -
ADK8: adenylate kinase (dCTP) | AMP + dCTP ⇌ ADP + dCDP | cytosol | - | 411901.7.3350_17.peg | -
CYTK2: Cytidylate Kinase (dCMP) | ATP + dCMP ⇌ ADP + dCDP | cytosol | 2.7.4.13, 2.7.4.14, 2.7.4.25 | 411901.7.peg.2935 or 411901.7.peg.2972 | -
NDPK7: Nucleoside-Diphosphate Kinase (ATP:dCDP) | ATP + dCDP ⇌ ADP + dCTP | cytosol | 2.7.4.6 | 411901.7.peg.3219 | -
DGK1: Deoxyguanylate Kinase (dGMP:ATP) | ATP + dGMP ⇌ ADP + dGDP | cytosol | 2.7.4.12, 2.7.4.13, 2.7.4.8 | 411901.7.peg.3565 | -
ADK9: adenylate kinase (dGTP) | AMP + dGTP ⇌ ADP + dGDP | cytosol | - | 411901.7.3350_17.peg | -
NDPK5: Nucleoside-Diphosphate Kinase (ATP:dGDP) | ATP + dGDP ⇌ ADP + dGTP | cytosol | 2.7.4.6 | 411901.7.peg.3219 | -
NTPTP1: Nucleoside triphosphate tripolyhydrolase | dGTP + H2O → Deoxyguanosine + triphosphate(5-) | cytosol | 3.1.5.1 | 411901.7.peg.1688 or 411901.7.peg.3287 | -
ADK2: adenylate kinase (Inorganic triphosphate) | AMP + triphosphate(5-) ⇌ ADP + Diphosphate | cytosol | 2.7.4.3 | 411901.7.peg.3350 | -
DURIK1: Deoxyuridine Kinase (ATP:Deoxyuridine) | ATP + Deoxyuridine → ADP + dUMP + H+ | cytosol | 2.7.1.145, 2.7.1.21 | 411901.7.peg.2767 | -
TMDS: Thymidylate Synthase | dUMP + 5,10-Methylenetetrahydrofolate → 7,8-Dihydrofolate + dTMP | cytosol | 2.1.1.45 | 411901.7.2985_20.peg | -
DTMPK: DTMP Kinase | ATP + dTMP → ADP + dTDP | cytosol | 2.7.4.12, 2.7.4.13, 2.7.4.9 | - | -
ADK10: adenylate kinase (dTTP) | AMP + dTTP ⇌ ADP + dTDP | cytosol | - | 411901.7.3350_17.peg | -
NDPK4: Nucleoside-Diphosphate Kinase (ATP:dTDP) | ATP + dTDP ⇌ ADP + dTTP | cytosol | 2.7.4.6 | 411901.7.peg.3219 | -
URIDK3: ATP:dUMP Phosphotransferase | ATP + dUMP ⇌ ADP + dUDP | cytosol | 3.2.1.18 | 411901.7.peg.2793 | -
ADK11: adenylate kinase (dUTP) | AMP + dUTP ⇌ ADP + dUDP | cytosol | - | 411901.7.3350_17.peg | -
NDPK6: Nucleoside-Diphosphate Kinase (ATP:dUDP) | ATP + dUDP ⇌ ADP + dUTP | cytosol | 2.7.4.6 | 411901.7.peg.3219 | -
DURIPP: Deoxyuridine Phosphorylase | Deoxyuridine + phosphate ⇌ 2-Deoxy-D-ribose 1-phosphate + uracil | cytosol | 2.4.2.1, 2.4.2.2, 2.4.2.3, 2.4.2.4 | 411901.7.peg.1889 or 411901.7.peg.3519 | -
IMPD: IMP Dehydrogenase | H2O + IMP + NAD+ → H+ + NADH + Xanthosine 5-phosphate | cytosol | 1.1.1.205 | 411901.7.1756_19.peg or 411901.7.2444_19.peg | -
GMPS2: GMP Synthase | ATP + L-glutamine + H2O + Xanthosine 5-phosphate → AMP + L-glutamate + GMP + 2 H+ + Diphosphate | cytosol | 6.3.5.2 | 411901.7.3157_17.peg | -
GK1: Guanylate Kinase (GMP:ATP) | ATP + GMP ⇌ ADP + GDP | cytosol | 2.7.4.8 | 411901.7.peg.3565 | -
GK2: guanylate kinase (GMPdATP) | dATP + GMP ⇌ dADP + GDP | cytosol | 2.7.4.8 | 411901.7.peg.3565 | -
ADK7: adenylate kinase (dATP) | AMP + dATP ⇌ ADP + dADP | cytosol | - | 411901.7.3350_17.peg | -
NDPK8: Nucleoside-Diphosphate Kinase (ATP:dADP) | ATP + dADP ⇌ ADP + dATP | cytosol | 2.7.4.6 | 411901.7.peg.3219 | -
r0345: ATP:AMP Phosphotransferase Ec:2.7.4.11 | ATP + dAMP(2-) ⇌ ADP + dADP | cytosol | 2.7.4.11 | 411901.7.peg.3350 | -
NTD9: 5-Nucleotidase (GMP) | GMP + H2O → Guanosine + phosphate | cytosol | 3.1.3.5 | 411901.7.peg.1006 or (411901.7.peg.323 and 411901.7.peg.324) | -
GNNUC: Guanosine ribohydrolase | Guanosine + H2O → Guanine + D-ribose | cytosol | 3.2.2.1 | 411901.7.peg.71 | -
NTD10: 5-Nucleotidase (XMP) | H2O + Xanthosine 5-phosphate → phosphate + xanthosine | cytosol | 3.1.3.5 | 411901.7.peg.1006 or (411901.7.peg.323 and 411901.7.peg.324) | -
XTSNH: Xanthosine hydrolase | H2O + xanthosine → D-ribose + Xanthine | cytosol | 3.2.2.8 | 411901.7.peg.71 | -
INSH: Inosine hydrolase | H2O + Inosine → Hypoxanthine + D-ribose | cytosol | 3.2.2.8 | 411901.7.peg.71 | -
NDPK1: Nucleoside-Diphosphate Kinase (ATP:GDP) | ATP + GDP ⇌ ADP + GTP | cytosol | 2.7.4.6 | 411901.7.peg.3219 | -
NDPK2: Nucleoside-Diphosphate Kinase (ATP:UDP) | ATP + UDP ⇌ ADP + UTP | cytosol | 2.7.4.6 | 411901.7.3219_16.peg | -
CTPS1: CTP Synthase (NH3) | ATP + Ammonium + UTP → ADP + CTP + 2 H+ + phosphate | cytosol | 6.3.4.2 | 411901.7.peg.869 | -
CYTDK4: UTPcytidine 5-phosphotransferase | Cytidine + UTP → CMP + H+ + UDP | cytosol | 2.7.1.48 | 411901.7.peg.2058 or 411901.7.peg.298 | -
RNTR4: ribonucleoside-triphosphate reductase (UTP) | Reduced thioredoxin + UTP → dUTP + H2O + Oxidized thioredoxin | cytosol | 1.17.4.2 | 411901.7.peg.3541 | -
UTPATPT: Uridine triphosphate:AMP phosphotransferase | AMP + UTP ⇌ ADP + UDP | cytosol | 2.7.4.10 | 411901.7.3350_17.peg | -
NTD6: 5-Nucleotidase (dAMP) | dAMP(2-) + H2O → 2-deoxyadenosine + phosphate | cytosol | 3.1.3.5, 3.1.3.89 | 411901.7.peg.1006 or (411901.7.peg.323 and 411901.7.peg.324) | -
NTD7: 5-Nucleotidase (AMP) | AMP + H2O → Adenosine + phosphate | cytosol | 3.1.3.5 | 411901.7.peg.1006 or (411901.7.peg.323 and 411901.7.peg.324) | -
NTD8: 5-Nucleotidase (dGMP) | dGMP + H2O → Deoxyguanosine + phosphate | cytosol | 3.1.3.5, 3.1.3.89 | 411901.7.peg.1006 or (411901.7.peg.323 and 411901.7.peg.324) | -
PPGPPDP: guanosine-3,5-bis(diphosphate) 3-diphosphatase | H2O + Guanosine 3,5-bis(diphosphate) → GDP + Diphosphate | cytosol | 3.1.7.2 | 411901.7.peg.1578 | -
RNTR1: ribonucleoside-triphosphate reductase (ATP) | ATP + Reduced thioredoxin → dATP + H2O + Oxidized thioredoxin | cytosol | 1.17.4.2 | 411901.7.peg.3541 | -
RNTR2: ribonucleoside-triphosphate reductase (GTP) | GTP + Reduced thioredoxin → dGTP + H2O + Oxidized thioredoxin | cytosol | 1.17.4.2 | 411901.7.peg.3541 | -
SADT: Sulfate Adenylyltransferase | ATP + H+ + sulfate → 5-adenylyl sulfate(2-) + Diphosphate | cytosol | 2.7.7.4 | 411901.7.2184_10.peg or 411901.7.2185_9.peg | -
ADSK: Adenylyl-Sulfate Kinase | 5-adenylyl sulfate(2-) + ATP → ADP + H+ + Phosphoadenosine phosphosulfate | cytosol | 2.7.1.25 | 411901.7.2183.peg | -
TMDK1: Thymidine Kinase (ATP:Thymidine) | ATP + Thymidine → ADP + dTMP + H+ | cytosol | 2.7.1.145, 2.7.1.21 | 411901.7.peg.2767 | -
UMPK: UMP Kinase | ATP + UMP ⇌ ADP + UDP | cytosol | 2.7.4.14, 2.7.4.22, 2.7.4.4 | 411901.7.peg.2793 | -
CYTDK3: ITPcytidine 5-phosphotransferase | Cytidine + ITP(3-) → CMP + H+ + IDP(3-) | cytosol | 2.7.4.14 | 411901.7.peg.2935 or 411901.7.peg.2972 | -
NDPK9: Nucleoside-Diphosphate Kinase (ATP:IDP) | ATP + IDP(3-) ⇌ ADP + ITP(3-) | cytosol | 2.7.4.6 | 411901.7.peg.3219 | -

Genes: 411901.7.peg.1006, 411901.7.peg.3395, 411901.7.3350_17.peg, 411901.7.peg.3350, 411901.7.peg.2892, 411901.7.peg.3576, 411901.7.peg.2183, 411901.7.2183.peg, 411901.7.3586.peg, 411901.7.peg.535, 411901.7.peg.2181, 411901.7.peg.869, 411901.7.peg.2058, 411901.7.peg.298, 411901.7.peg.2935, 411901.7.peg.2972, 411901.7.peg.3565, 411901.7.peg.2767, 411901.7.peg.1889, 411901.7.peg.3519, 411901.7.3157_17.peg, 411901.7.peg.71, 411901.7.1756_19.peg, 411901.7.2444_19.peg, 411901.7.peg.3219, 411901.7.3219_16.peg, 411901.7.peg.323, 411901.7.peg.324, 411901.7.peg.1688, 411901.7.peg.3287, 411901.7.peg.1578, 411901.7.peg.3541, 411901.7.2184_10.peg, 411901.7.2185_9.peg, 411901.7.2985_20.peg, 411901.7.peg.2793